One subsystem of blankName (saracardoso/Metabolic_Models), a genome-scale metabolic model of Homo sapiens: 17 reactions and 27 genes.

reaction | equation | compartment | EC | gene rule | PMID
MAR00454 | ATP + glyceraldehyde -> ADP + GAP + H+ | cytosol | 2.7.1.28 | - | 12125098 Closed in the default model.
MAR04315 | D-glucitol + NAD+ <-> fructose + H+ + NADH | cytosol | 1.1.1.14 | SORD | -
MAR04319 | ATP + fructose -> ADP + fructose-6-phosphate + H+ | cytosol | 2.7.1.1 | HKDC1 or HK1 or HK2 or HK3 | 16906315, 7061426, 7150652, 8717435 Closed in the default model.
MAR04297 | ATP + fructose-6-phosphate -> ADP + fructose-2,6-bisphosphate + H+ | cytosol | 2.7.1.105 | PFKFB4 or PFKFB2 or PFKFB1 or PFKFB3 | 7506254, 7688733 Closed in the default model.
MAR04706 | fructose-2,6-bisphosphate + H2O -> fructose-6-phosphate + Pi | cytosol | 3.1.3.46, 3.1.3.11 | TIGAR or DLX4 or PFKFB4 or PFKFB2 or PFKFB1 or PFKFB3 | 11245921, 12379646, 15170386, 15581487, 16316985, 2837207 Closed in the default model.
MAR04383 | fructose-6-phosphate <-> mannose-6-phosphate | cytosol | 5.3.1.8 | MPI | 10571009, 12231825, 15033941, 2085314, 7702210, 8381960
MAR04385 | mannose-6-phosphate -> mannose-1-phosphate | cytosol | 5.4.2.8 | POLR3H or PMM1 or PMM2 | 10593562, 12889654, 15361947
MAR04386 | GDP + H+ + mannose-1-phosphate -> GDP-mannose + Pi | cytosol | 2.7.7.22, 2.7.7.13 | GMPPA or RNF123 or GMPPB or AMIGO3 | 13876695
MAR04399 | GDP-mannose -> GDP-4-dehydro-6-deoxy-D-mannose + H2O | cytosol | 4.2.1.47 | GMDS | 9893952
MAR04400 | GDP-4-dehydro-6-deoxy-D-mannose + H+ + NADH -> GDP-L-fucose + NAD+ | cytosol | 1.1.1.271 | GFUS | 10410995, 2428310, 9603974
MAR04401 | GDP-L-fucose + PPi <-> GTP + H+ + L-fucose-1-phosphate | cytosol | 2.7.7.30 | TNNI3K or FPGT or FPGT-TNNI3K | 5646162, 6251080
MAR04402 | 6-deoxy-L-galactose + ATP <-> ADP + H+ + L-fucose-1-phosphate | cytosol | 2.7.1.52 | FCSK | 12056818, 12413479
MAR08768 | GDP-4-dehydro-6-deoxy-D-mannose + H+ + NADPH -> GDP-L-fucose + NADP+ | cytosol | 1.1.1.271 | GFUS | -
MAR04387 | GTP + H+ + mannose-1-phosphate -> GDP-mannose + PPi | cytosol | 2.7.7.13 | GMPPA or GMPPB or AMIGO3 | 10025667, 8549746, 9451026 Closed in the default model.
MAR04316 | D-glucitol + NADP+ -> glucose + H+ + NADPH | cytosol | 1.1.1.21 | AKR1B1 or AKR1B10 | - Closed in the default model.
MAR04490 | ATP + mannose -> ADP + H+ + mannose-6-phosphate | cytosol | 2.7.1.1 | HKDC1 or HK1 or HK2 or HK3 | 16906315, 7061426, 7150652, 8717435 Closed in the default model.
Aldehyde Reductase | D-glucitol + NAD+ -> glucose + H+ + NADH | cytosol | 1.1.1.21 | - | 9537432 Closed in the default model.

Genes: PFKFB4, PFKFB2, PFKFB1, PFKFB3, SORD, AKR1B1, AKR1B10, HKDC1, HK1, HK2, HK3, MPI, POLR3H, PMM1, PMM2, GMPPA, RNF123, GMPPB, AMIGO3, GMDS, GFUS, TNNI3K, FPGT, FPGT-TNNI3K, FCSK, TIGAR, DLX4

Subsystem: Fructose and mannose metabolism